One subsystem of Path2Models BMID000000140846, a genome-scale metabolic model of Zymomonas mobilis subsp. mobilis (strain NCIB 11163): 17 reactions and 14 genes.
The model assigns no subsystems; reactions are grouped by the KEGG pathway of their KEGG reaction, so a group may be only a fragment of its pathway. Arrows are two-way because the pipeline did not curate directions.

1. pyruvate:pyruvate acetaldehydetransferase (decarboxylating), EC 2.2.1.6, 4.1.3.18
   H(+) + 2 pyruvate <=> CO(2) + 2-acetyllactate  (intracellular)
   Genes: Za10_0186 or Za10_0187 or Za10_0580
   KEGG R00006, R00226

2. 2,3-Dihydroxy-3-methylbutanoate:NADP+ oxidoreductase (isomerizing), EC 1.1.1.86
   H(+) + 2-acetyllactate + NADPH <=> NADP(+) + 2,3-dihydroxy-3-methylbutanoate  (intracellular)
   Genes: Za10_0185
   KEGG R03051, R04439

3. 2,3-Dihydroxy-3-methylbutanoate hydro-lyase, EC 4.2.1.9
   2,3-dihydroxy-3-methylbutanoate <=> H2O + 3-methyl-2-oxobutanoate  (intracellular)
   Genes: Za10_1440
   KEGG R01209, R04441

4. L-Valine:2-oxoglutarate aminotransferase, EC 2.6.1.42, 2.6.1.6
   3-methyl-2-oxobutanoate + L-glutamate <=> L-valine zwitterion + 2-oxoglutarate  (intracellular)
   Genes: Za10_0386 or Za10_1084
   KEGG R01214

5. 5,10-Methylenetetrahydrofolate:3-methyl-2-oxobutanoate hydroxymethyltransferase, EC 2.1.2.11
   (6R)-5,10-methylenetetrahydrofolate + H2O + 3-methyl-2-oxobutanoate <=> (6S)-5,6,7,8-tetrahydrofolate + 2-dehydropantoate  (intracellular)
   Genes: Za10_1199
   KEGG R01226

6. N-[(R)-4'-Phosphopantothenoyl]-L-cysteine carboxy-lyase, EC 4.1.1.36
   H(+) + N-[(R)-4-phosphonatopantothenoyl]-L-cysteinate <=> CO(2) + D-pantetheine 4'-phosphate  (intracellular)
   Genes: Za10_0139
   KEGG R03269

7. ATP:pantothenate 4'-phosphotransferase, EC 2.7.1.33, 2.7.1.34
   H(+) + D-pantetheine 4'-phosphate + ADP <=> pantetheine + ATP  (intracellular)
   Genes: Za10_1273
   KEGG R02971

8. ATP:pantetheine-4'-phosphate adenylyltransferase, EC 2.7.7.3
   H(+) + ATP + D-pantetheine 4'-phosphate <=> diphosphate(3-) + 3'-dephospho-CoA(2-)  (intracellular)
   Genes: Za10_0437
   KEGG R03035

9. ATP:dephospho-CoA 3'-phosphotransferase, EC 2.7.1.24
   H(+) + CoA + ADP <=> ATP + 3'-dephospho-CoA(2-)  (intracellular)
   Genes: Za10_1137
   KEGG R00130

10. Dephospho-CoA nucleotidohydrolase, EC 3.6.1.9
   H2O + 3'-dephospho-CoA(2-) <=> 2 H(+) + AMP + D-pantetheine 4'-phosphate  (intracellular)
   Genes: Za10_0437
   KEGG R03036

11. (R)-4'-Phosphopantothenate:L-cysteine ligase, EC 6.3.2.5
   H(+) + diphosphate(3-) + AMP + N-[(R)-4-phosphonatopantothenoyl]-L-cysteinate <=> ATP + (R)-4'-phosphopantothenate + L-cysteine zwitterion  (intracellular)
   Genes: Za10_0139
   KEGG R04230

12. (R)-4'-Phosphopantothenate:L-cysteine ligase, EC 6.3.2.5
   (R)-4'-phosphopantothenate + L-cysteine zwitterion + CTP(3-) <=> H(+) + diphosphate(3-) + CMP + N-[(R)-4-phosphonatopantothenoyl]-L-cysteinate  (intracellular)
   Genes: Za10_0139
   KEGG R04231

13. ATP:pantothenate 4'-phosphotransferase, EC 2.7.1.33
   H(+) + N-[(R)-4-phosphonatopantothenoyl]-L-cysteinate + ADP <=> ATP + N-[(R)-pantothenoyl]-L-cysteinate  (intracellular)
   Genes: Za10_1273
   KEGG R04391

14. (R)-Pantoate:beta-alanine ligase (AMP-forming), EC 6.3.2.1
   H(+) + diphosphate(3-) + AMP + (R)-pantothenate <=> beta-alanine zwitterion + ATP + (R)-pantoate  (intracellular)
   Genes: Za10_1198
   KEGG R02473

15. Pantothenate amidohydrolase, EC 3.5.1.22
   H2O + (R)-pantothenate <=> beta-alanine zwitterion + (R)-pantoate  (intracellular)
   Genes: Za10_1198
   KEGG R02474

16. ATP:pantothenate 4'-phosphotransferase, EC 2.7.1.33
   H(+) + (R)-4'-phosphopantothenate + ADP <=> ATP + (R)-pantothenate  (intracellular)
   Genes: Za10_1273
   KEGG R03018

17. CoA:apo-[acyl-carrier-protein] pantetheinephosphotransferase, EC 2.7.8.-, 2.7.8.7
   CoA + apo-[acyl-carrier protein] <=> adenosine 3',5'-bisphosphate + holo-[acyl-carrier protein]  (intracellular)
   Genes: Za10_1511
   KEGG R01625

Subsystem: Pantothenate and CoA biosynthesis